One subsystem of 892 (emmaatlls/git_repository_emma), a genome-scale metabolic model of an organism or community that the file does not name: 7 reactions and 2 genes.
The model file names no subsystems; reactions are grouped by the subsystem or pathway that their identifiers have in BiGG, VMH, KEGG or MetaCyc, so a group may be only a fragment of its pathway.

- Flavin adenine dinucleotide oxidized + H2O + D Valine + 2 H+ => 3-Methyl-2-oxobutanoate + Flavin adenine dinucleotide reduced + Ammonium in the cytosol. D Amino acid dehydrogenase  val D, encoded by OIDAAP_00532.
- D-Arginine + Flavin adenine dinucleotide oxidized + H2O => 2-Oxoarginine + Flavin adenine dinucleotide reduced + Ammonium in the cytosol. D Amino acid dehydrogenase  arg D, encoded by OIDAAP_00532.
- Flavin adenine dinucleotide oxidized + H2O + D-Methionine => 2-keto-4-methylthiobutyrate + Flavin adenine dinucleotide reduced + Ammonium in the cytosol. D Amino acid dehydrogenase  D met, encoded by OIDAAP_00532.
- Flavin adenine dinucleotide oxidized + H2O + D-Ornithine => 5-Amino-2-oxopentanoate + Flavin adenine dinucleotide reduced + Ammonium in the cytosol. D Amino acid dehydrogenase  orn D, encoded by OIDAAP_00532.
- Flavin adenine dinucleotide oxidized + D-Proline => 1-Pyrroline-2-carboxylate + Flavin adenine dinucleotide reduced in the cytosol. D Amino acid dehydrogenase  pro D, encoded by OIDAAP_00532.
- 1-Pyrroline-2-carboxylate + 2 H+ + Nicotinamide adenine dinucleotide phosphate - reduced => Nicotinamide adenine dinucleotide phosphate + L-Proline in the cytosol. Delta1 piperideine 2 carboxylate reductase, encoded by OIDAAP_00039.
- L-Cysteine <=> D-Cysteine in the cytosol. Cysteine racemase, no gene assigned.

Genes: OIDAAP_00039, OIDAAP_00532

Subsystem: Alternate Carbon and Nitrogen source, D Amino acids Metabolism